One subsystem of Lreu_draft_3_refined_part03 (Lactobacillus_reuteri_MM41A_GEM), a genome-scale metabolic model of Limosilactobacillus reuteri: 3 reactions and 5 genes.
The model file names no subsystems; reactions are grouped by the subsystem or pathway that their identifiers have in BiGG, VMH, KEGG or MetaCyc, so a group may be only a fragment of its pathway.

1. Adenylate kinase (Inorganic triphosphate), EC 2.7.4.3
   AMP + Inorganic triphosphate ⇌ ADP + Diphosphate  (cytosol)
   Genes: MBLCLPDI_01614

2. CTP synthase  NH3, EC 6.3.4.2
   ATP + Ammonium + UTP → ADP + CTP + 2 H+ + Phosphate  (cytosol)
   Genes: MBLCLPDI_00248 or MBLCLPDI_02105

3. Dihydoorotic acid dehydrogenase NAD
   (S)-Dihydroorotate + Nicotinamide adenine dinucleotide ⇌ H+ + Nicotinamide adenine dinucleotide - reduced + Orotate  (cytosol)
   Genes: LLMG_RS05610_missing and MBLCLPDI_00131

Genes: MBLCLPDI_01614, MBLCLPDI_00248, MBLCLPDI_02105, LLMG_RS05610_missing, MBLCLPDI_00131

Subsystem: Nucleotide Metabolism